Cardiolipin Biosynthesis CL(8:0/13:0/18:2(9Z,11Z)/i-24:0) (SMP0669004)

Organism: Rattus norvegicus
Category: Metabolite Pathway / Metabolic
Propagated by homology from SMP0227674

Summary
Cardiolipin (CL) is an important component of the inner mitochondrial membrane where it constitutes about 20% of the total lipid composition. It is essential for the optimal function of numerous enzymes that are involved in mitochondrial energy metabolism (Wikipedia). Cardiolipin biosynthesis occurs mainly in the mitochondria, but there also exists an alternative synthesis route for CDP-diacylglycerol that takes place in the endoplasmic reticulum. This second route may supplement this pathway. All membrane-localized enzymes are coloured dark green in the image. First, dihydroxyacetone phosphate (or glycerone phosphate) from glycolysis is used by the cytosolic enzyme glycerol-3-phosphate dehydrogenase [NAD(+)] to synthesize sn-glycerol 3-phosphate. Second, the mitochondrial outer membrane enzyme glycerol-3-phosphate acyltransferase esterifies an acyl-group to the sn-1 position of sn-glycerol 3-phosphate to form 1-acyl-sn-glycerol 3-phosphate (lysophosphatidic acid or LPA). Third, the enzyme 1-acyl-sn-glycerol-3-phosphate acyltransferase converts LPA into phosphatidic acid (PA or 1,2-diacyl-sn-glycerol 3-phosphate) by esterifying an acyl-group to the sn-2 position of the glycerol backbone. PA is then transferred to the inner mitochondrial membrane to continue cardiolipin synthesis. Fourth, magnesium-dependent phosphatidate cytidylyltransferase catalyzes the conversion of PA into CDP-diacylglycerol. Fifth, CDP-diacylglycerol--glycerol-3-phosphate 3-phosphatidyltransferase synthesizes phosphatidylglycerophosphate (PGP). Sixth, phosphatidylglycerophosphatase and protein-tyrosine phosphatase dephosphorylates PGP to form phosphatidylglycerol (PG). Last, cardiolipin synthase catalyzes the synthesis of cardiolipin by transferring a phosphatidyl group from a second CDP-diacylglycerol to PG. It requires a divalent metal cation cofactor.

References
PMID 15057822, PMID 22673903, PMID 15489334, PMID 15632090